One subsystem of AGORA 1.03 Mycoplasma hominis ATCC 23114, a genome-scale metabolic model of Mycoplasma hominis ATCC 23114: 4 reactions and 1 gene.

1. tetrahydrofolate NAD oxidoreductase
   2 NAD+ + 5,6,7,8-Tetrahydrofolate ⇌ Folate + H+ + 2 NADH  (cytosol)

2. Formate-Tetrahydrofolate Ligase
   ATP + Formate + 5,6,7,8-Tetrahydrofolate → 10-Formyltetrahydrofolate + ADP + phosphate  (cytosol)

3. Methenyltetrahydrofolate Cyclohydrolase, EC 1.5.1.15, 3.5.4.9
   H2O + 5,10-Methenyltetrahydrofolate ⇌ 10-Formyltetrahydrofolate + H+  (cytosol)
   Genes: g.26459.CDS.92 and g.26459.CDS.92

4. Methylenetetrahydrofolate Dehydrogenase (NADP), EC 1.5.1.5
   5,10-Methylenetetrahydrofolate + NADP+ ⇌ 5,10-Methenyltetrahydrofolate + NADPH  (cytosol)
   Genes: g.26459.CDS.92 and g.26459.CDS.92

Subsystem: Folate metabolism